One subsystem of AGORA2 Campylobacter coli 1891, a genome-scale metabolic model of Campylobacter coli 1891, version 2.01: 12 reactions and 11 genes.

1. Erythrose 4-phosphate dehydrogenase, EC 1.2.1.72
   D-Erythrose 4-phosphate + H2O + NAD+ <-> 4-Phospho-D-erythronate + 2 H+ + NADH  (cytosol)
   Genes: 887294.3.842.peg
   MetaNetX MNXR1822

2. Pyridoxine biosynthesis glutamine amidotransferase, EC 2.4.2.-
   Glyceraldehyde 3-phosphate + L-glutamine + D-ribulose 5-phosphate(2-) -> L-glutamate + 3 H2O + H+ + phosphate + Pyridoxal 5-phosphate  (cytosol)
   MetaNetX MNXR79873

3. O-Phospho-4-hydroxy-L-threonine:2-oxoglutarate aminotransferase, EC 2.6.1.52
   L-glutamate + 2-Oxo-3-hydroxy-4-phosphobutanoate <-> 2-Oxoglutarate + O-Phospho-4-hydroxy-L-threonine  (cytosol)
   Genes: 887294.3.574.peg
   MetaNetX MNXR32039

4. 4-Hydroxy-L-threonine synthase, EC 4.2.3.1
   H2O + O-Phospho-4-hydroxy-L-threonine -> 4-Hydroxy-L-threonine + phosphate  (cytosol)
   Genes: CCO54_RS04540 or thrC [WP_002799649.1]
   MetaNetX MNXR239

5. NAD-dependent threonine 4-phosphate dehydrogenase, EC 1.1.1.262
   NAD+ + O-Phospho-4-hydroxy-L-threonine <-> 2-Amino-3-oxo-4-phosphonooxybutyrate + H+ + NADH  (cytosol)
   Genes: 887294.3.396_6.peg
   MetaNetX MNXR85368

6. 4-hydroxythreonine-4-phosphate dehydrogenase, EC 1.1.1.262
   2-Amino-3-oxo-4-phosphonooxybutyrate + H+ -> 3-Amino-2-oxopropyl phosphate + CO2  (cytosol)
   Genes: WP_002793853.1 or CCO54_RS05855
   MetaNetX MNXR85587

7. pyridoxine 5-phosphate synthase, EC 2.6.99.2
   3-Amino-2-oxopropyl phosphate + 1-deoxy-D-xylulose 5-phosphate -> 2 H2O + H+ + Pyridoxine 5-phosphate + phosphate  (cytosol)
   Genes: 887294.3.397.peg
   MetaNetX MNXR8716

8. 4-(phosphonooxy)threonine:NAD oxidoreductase
   NAD+ + O-Phospho-4-hydroxy-L-threonine <-> 3-Amino-2-oxopropyl phosphate + CO2 + NADH  (cytosol)
   Genes: CCO54_RS05855 or WP_002793853.1

9. Pyridoxamine Kinase, EC 2.7.1.35
   ATP + Pyridoxamine -> ADP + H+ + Pyridoxamine 5-phosphate  (cytosol)
   Genes: CCO54_RS01170 or thrB [WP_002778656.1]
   Rhea 25107; KEGG R02493; MetaNetX MNXR103357

10. Pyridoxamine 5-Phosphate Oxidase, EC 1.4.3.5
   H2O + O2 + Pyridoxamine 5-phosphate -> Hydrogen peroxide + Ammonium + Pyridoxal 5-phosphate  (cytosol)
   Genes: FOC43_RS05270 [WP_002778435.1]
   MetaNetX MNXR84084

11. Pyridoxal Kinase, EC 2.7.1.35
   ATP + Pyridoxal -> ADP + H+ + Pyridoxal 5-phosphate  (cytosol)
   Genes: CCO54_RS01170 or thrB [WP_002778656.1]
   Rhea 10227; KEGG R00174; MetaNetX MNXR103361

12. Pyridoxine Kinase, EC 2.7.1.35
   ATP + Pyridoxine -> ADP + H+ + Pyridoxine 5-phosphate  (cytosol)
   Genes: thrB [WP_002778656.1] or CCO54_RS01170
   Rhea 25111; KEGG R01909; MetaNetX MNXR103362

Subsystem: Vitamin B6 metabolism